One subsystem of EaedisUSNM41457 (maureencarey/paradigm), a genome-scale metabolic model of an organism or community that the file does not name: 3 reactions and 2 genes.
The model file names no subsystems; reactions are grouped by the subsystem or pathway that their identifiers have in BiGG, VMH, KEGG or MetaCyc, so a group may be only a fragment of its pathway.

1. Mannose 1 phosphate guanylyltransferase, EC 2.7.7.13
   GTP + H+ + D-Mannose 1-phosphate -> GDP-D-mannose + Diphosphate  (cytosol)
   Genes: EDEG_00763-t26_1-p1

2. D sorbitol reductase, EC 1.1.1.21
   D-Glucose + H+ + Nicotinamide adenine dinucleotide phosphate - reduced -> Nicotinamide adenine dinucleotide phosphate + D-Sorbitol  (cytosol)
   Genes: EDEG_00057-t26_1-p1

3. D Fructose 1 phosphate D glyceraldehyde 3 phosphate lyase, EC 4.1.2.13
   D-Fructose 1-phosphate -> Dihydroxyacetone phosphate + D-Glyceraldehyde  (cytosol)

Genes: EDEG_00763-t26_1-p1, EDEG_00057-t26_1-p1

Subsystem: Fructose and mannose metabolism